2026098.4 (emmamglass/bacterialvaginosis_interactions): Lysine biosynthesis
Organism: Bifidobacteriaceae bacterium NR026
3 reactions and 5 genes.
The model file names no subsystems; reactions are grouped by the subsystem or pathway that their identifiers have in BiGG, VMH, KEGG or MetaCyc, so a group may be only a fragment of its pathway.
Identifiers like sgo:SGO_0459 are KEGG genes, often of other species, which seem to stand in for this genome's matching genes.

1. N-Succinyl-LL-2,6-diaminoheptanedioate amidohydrolase (rxn01973_c), EC 3.5.1.18
   N-Succinyl-L-2,6-diaminopimelate + H2O <-> Succinate + LL-2,6-Diaminopimelate  (cytosol)
   Genes: sgo:SGO_0459

2. Udp-N-Acetylmuramoyl-L-Alanyl-D-Glutamate:(L)-Meso-2,6-Diaminoheptanedioate Gamma-Ligase (Adp-Forming) (rxn02011_c), EC 6.3.2.13
   meso-2,6-Diaminopimelate + ATP + UDP-N-acetylmuramoyl-L-alanyl-D-glutamate -> UDP-N-acetylmuramoyl-L-alanyl-D-gamma-glutamyl-meso-2-6-diaminopimelate + ADP + Phosphate + H+  (cytosol)
   Genes: blo:BL1356 or pacd:EGX94_09825

3. UDP-N-acetylmuramoyl-L-alanyl-D-glutamyl-meso-2,6-diaminopimeloyl-D-alanyl-D-alanine synthetase (rxn13914_c), EC 6.3.2.10, 6.3.2.15
   Ala-Ala + UDP-N-acetylmuramoyl-L-alanyl-D-gamma-glutamyl-meso-2-6-diaminopimelate + ATP <-> UDP-N-acetylmuramoyl-L-alanyl-D-glutamyl-6-carboxy-L-lysyl-D-alanyl- D-alanine + ADP + Phosphate + H+  (cytosol)
   Genes: gvh:HMPREF9231_1087 or slac:SKTS_14590

Genes: gvh:HMPREF9231_1087, slac:SKTS_14590, sgo:SGO_0459, blo:BL1356, pacd:EGX94_09825